Pathway: Arginine and proline metabolism - Maribacter sp. MJ134
KEGG pathway mare00330
Organism: Maribacter sp. MJ134 (Prokaryotes > Bacteria > Bacteroidota > Maribacter)
Genes are placed on KEGG's reference pathway by orthology. The organism may not use every step.
Only part of this genome's gene assignments is listed here.
Class: Metabolism > Amino acid metabolism

[Proline metabolism (module M00972, complete in this genome)]
1) L-Ornithine <=> L-Glutamate 5-semialdehyde. L-Ornithine + 2-Oxoglutarate <=> L-Glutamate 5-semialdehyde + L-Glutamate (R00667, EC 2.6.1.13). Catalysed by ornithine--oxo-acid transaminase: rocD (EJ994_07205).
2) L-Glutamate 5-semialdehyde <=> (S)-1-Pyrroline-5-carboxylate. L-Glutamate 5-semialdehyde <=> (S)-1-Pyrroline-5-carboxylate + H2O (R03314). Non-enzymatic.
3) (S)-1-Pyrroline-5-carboxylate <=> L-Proline. L-Proline + NAD+ <=> (S)-1-Pyrroline-5-carboxylate + NADH + H+ (R01248, EC 1.5.1.2). Catalysed by pyrroline-5-carboxylate reductase: proC (EJ994_16035). Alternatively: L-Proline + NADP+ <=> (S)-1-Pyrroline-5-carboxylate + NADPH + H+ (R01251, EC 1.5.1.2). Catalysed by pyrroline-5-carboxylate reductase: proC.
4) L-Proline => (S)-1-Pyrroline-5-carboxylate. L-Proline + Quinone <=> (S)-1-Pyrroline-5-carboxylate + Hydroquinone (R01253, EC 1.5.5.2). Catalysed by proline dehydrogenase: EJ994_05085.

[Proline biosynthesis, glutamate => proline (module M00015, complete in this genome)]
1) L-Glutamate => L-Glutamyl 5-phosphate. ATP + L-Glutamate <=> ADP + L-Glutamyl 5-phosphate (R00239, EC 2.7.2.11). Catalysed by glutamate 5-kinase: proB (EJ994_16020).
2) L-Glutamyl 5-phosphate => L-Glutamate 5-semialdehyde. L-Glutamate 5-semialdehyde + Orthophosphate + NADP+ <=> L-Glutamyl 5-phosphate + NADPH + H+ (R03313, EC 1.2.1.41). Catalysed by glutamate-5-semialdehyde dehydrogenase: EJ994_16025.
3) L-Glutamate 5-semialdehyde <=> (S)-1-Pyrroline-5-carboxylate. L-Glutamate 5-semialdehyde <=> (S)-1-Pyrroline-5-carboxylate + H2O (R03314). Non-enzymatic.
4) (S)-1-Pyrroline-5-carboxylate <=> L-Proline. Reaction R01251 (proC), as in step 3 of module M00972.

[Polyamine biosynthesis, arginine => agmatine => putrescine => spermidine (module M00133, partly present)]
1) L-Arginine => Agmatine. L-Arginine <=> Agmatine + CO2 (R00566, EC 4.1.1.19). Catalysed by arginine decarboxylase: EJ994_11900.
2) Agmatine => Putrescine. Agmatine + H2O <=> Putrescine + Urea (R01157, EC 3.5.3.11). Catalysed by agmatinase: speB (EJ994_11895).
3) New starting compound: S-Adenosyl-L-methionine => S-Adenosylmethioninamine. Reaction R00178.
4) S-Adenosylmethioninamine + Putrescine => Spermidine. Reaction R01920.

[Further reactions]
  L-Glutamate 5-semialdehyde => L-Glutamate. L-Glutamate 5-semialdehyde + NADP+ + H2O <=> L-Glutamate + NADPH + H+ (R13148, EC 1.2.1.88). Catalysed by 1-pyrroline-5-carboxylate dehydrogenase: pruA (EJ994_00990).
  L-Arginine => L-Ornithine. L-Arginine + H2O <=> L-Ornithine + Urea (R00551, EC 3.5.3.1). Catalysed by arginase: speB (EJ994_16060).
  4-Guanidinobutanamide => 4-Guanidinobutanoate. 4-Guanidinobutanamide + H2O <=> 4-Guanidinobutanoate + Ammonia (R03180, EC 3.5.1.4). Catalysed by amidase: EJ994_01905.
  Putrescine => N-Acetylputrescine. Acetyl-CoA + Putrescine <=> CoA + N-Acetylputrescine (R01154, EC 2.3.1.57). Catalysed by diamine N-acetyltransferase: EJ994_03705.
  N1-(3-Aminopropyl)agmatine => Urea + Spermidine. N1-(3-Aminopropyl)agmatine + H2O <=> Spermidine + Urea (R10347, EC 3.5.3.24). Catalysed by N1-aminopropylagmatine ureohydrolase: speB.
  Creatinine <=> Creatine. Creatinine + H2O <=> Creatine (R01884, EC 3.5.2.10). Catalysed by creatinine amidohydrolase: EJ994_01340.
  L-Glutamate 5-semialdehyde => L-Glutamate. L-Glutamate 5-semialdehyde + NAD+ + H2O <=> L-Glutamate + NADH + H+ (R00245, EC 1.2.1.88). Catalysed by 1-pyrroline-5-carboxylate dehydrogenase: pruA.
  (S)-1-Pyrroline-5-carboxylate => L-Glutamate. (S)-1-Pyrroline-5-carboxylate + NAD+ + 2 H2O <=> L-Glutamate + NADH + H+ (R00707, EC 1.2.1.88). Catalysed by 1-pyrroline-5-carboxylate dehydrogenase: pruA.
  L-1-Pyrroline-3-hydroxy-5-carboxylate => Hydroxyproline. Hydroxyproline + NAD+ <=> L-1-Pyrroline-3-hydroxy-5-carboxylate + NADH + H+ (R03291, EC 1.5.1.2). Catalysed by pyrroline-5-carboxylate reductase: proC.
  L-1-Pyrroline-3-hydroxy-5-carboxylate => Hydroxyproline. Hydroxyproline + NADP+ <=> L-1-Pyrroline-3-hydroxy-5-carboxylate + NADPH + H+ (R03293, EC 1.5.1.2). Catalysed by pyrroline-5-carboxylate reductase: proC.
  L-4-Hydroxyglutamate semialdehyde => L-erythro-4-Hydroxyglutamate. L-erythro-4-Hydroxyglutamate + NADH + H+ <=> L-4-Hydroxyglutamate semialdehyde + NAD+ + H2O (R05051, EC 1.2.1.88). Catalysed by 1-pyrroline-5-carboxylate dehydrogenase: pruA.
  L-erythro-4-Hydroxyglutamate => (4R)-4-Hydroxy-2-oxoglutarate. L-erythro-4-Hydroxyglutamate + 2-Oxoglutarate <=> (4R)-4-Hydroxy-2-oxoglutarate + L-Glutamate (R05052, EC 2.6.1.1). Catalysed by aspartate aminotransferase: EJ994_00965, EJ994_01305.
  L-1-Pyrroline-3-hydroxy-5-carboxylate => L-erythro-4-Hydroxyglutamate. L-1-Pyrroline-3-hydroxy-5-carboxylate + NAD+ + 2 H2O <=> L-erythro-4-Hydroxyglutamate + NADH + H+ (R04444, EC 1.2.1.88). Catalysed by 1-pyrroline-5-carboxylate dehydrogenase: pruA.
  L-1-Pyrroline-3-hydroxy-5-carboxylate => L-erythro-4-Hydroxyglutamate. L-1-Pyrroline-3-hydroxy-5-carboxylate + NADP+ + 2 H2O <=> L-erythro-4-Hydroxyglutamate + NADPH + H+ (R04445, EC 1.2.1.88). Catalysed by 1-pyrroline-5-carboxylate dehydrogenase: pruA.

[Modules complete in this genome]
  Proline biosynthesis, glutamate => proline (M00015)
  Proline degradation, proline => glutamate (M00970)
  Proline metabolism (M00972)
